Cardiolipin Biosynthesis CL(i-14:0/i-15:0/a-21:0/i-12:0) (SMP0062698, PW063653)

Organism: Homo sapiens
Category: Disease

Description
Cardiolipin (CL) is an important component of the inner mitochondrial membrane where it constitutes about 20% of the total lipid composition. It is essential for the optimal function of numerous enzymes that are involved in mitochondrial energy metabolism. (Wikipedia) Cardiolipin biosynthesis occurs mainly in the mitochondria, but there also exists an alternative synthesis route for CDP-diacylglycerol that takes place in the endoplasmic reticulum. This second route may supplement this pathway. All membrane-localized enzymes are coloured dark green in the image. First, dihydroxyacetone phosphate (or glycerone phosphate) from glycolysis is used by the cytosolic enzyme glycerol-3-phosphate dehydrogenase [NAD(+)] to synthesize sn-glycerol 3-phosphate. Second, the mitochondrial outer membrane enzyme glycerol-3-phosphate acyltransferase esterifies an acyl-group to the sn-1 position of sn-glycerol 3-phosphate to form 1-acyl-sn-glycerol 3-phosphate (lysophosphatidic acid or LPA). Third, the enzyme 1-acyl-sn-glycerol-3-phosphate acyltransferase converts LPA into phosphatidic acid (PA or 1,2-diacyl-sn-glycerol 3-phosphate) by esterifying an acyl-group to the sn-2 position of the glycerol backbone. PA is then transferred to the inner mitochondrial membrane to continue cardiolipin synthesis. Fourth, magnesium-dependent phosphatidate cytidylyltransferase catalyzes the conversion of PA into CDP-diacylglycerol. Fifth, CDP-diacylglycerol--glycerol-3-phosphate 3-phosphatidyltransferase synthesizes phosphatidylglycerophosphate (PGP). Sixth, phosphatidylglycerophosphatase and protein-tyrosine phosphatase dephosphorylates PGP to form phosphatidylglycerol (PG). Last, cardiolipin synthase catalyzes the synthesis of cardiolipin by transferring a phosphatidyl group from a second CDP-diacylglycerol to PG. It requires a divalent metal cation cofactor. Newly synthesized cardiolipins undergo remodeling, a process carried out by the enzyme tafazzin. A mutated tafazzin gene disrupts this post-synthetic remodeling and causes Barth syndrome (BTHS), an X-linked human disease (PMID: 16973164). BTHS patients seem to lack acyl specificity and consequently, many potential cardiolipin species can exist (PMID: 16226238).

Proteins
Phosphatidate cytidylyltransferase 2 (CDS2, O95674); Cardiolipin synthase (CRLS1, Q9UJA2); CDP-diacylglycerol--glycerol-3-phosphate 3-phosphatidyltransferase, mitochondrial (PGS1, Q32NB8); Glycerol-3-phosphate acyltransferase 1, mitochondrial (GPAM, Q9HCL2); Glycerol-3-phosphate dehydrogenase [NAD(+)], cytoplasmic (GPD1, P21695); Phosphatidylglycerophosphatase and protein-tyrosine phosphatase 1 (PTPMT1, Q8WUK0); 1-acyl-sn-glycerol-3-phosphate acyltransferase epsilon (AGPAT5, Q9NUQ2)

Metabolites
CDP-DG(a-21:0/i-12:0); CDP-DG(i-14:0/i-15:0); CL(i-14:0/i-15:0/a-21:0/i-12:0); Coenzyme A; Cytidine monophosphate; Cytidine triphosphate; Dihydroxyacetone phosphate; Glycerol 3-phosphate; Hydrogen Ion; Isopentadecanoyl-CoA; Isotetradecanoyl-CoA; LPA(i-14:0/0:0); NAD; NADH; PA(i-14:0/i-15:0); PG(i-14:0/i-15:0); PGP(i-14:0/i-15:0); Phosphate; Pyrophosphate; Water

Steps
1. NADH + Dihydroxyacetone phosphate + Hydrogen Ion => NAD + Glycerol 3-phosphate; catalyst: Glycerol-3-phosphate dehydrogenase [NAD(+)], cytoplasmic (GPD1)
2. Isotetradecanoyl-CoA + Glycerol 3-phosphate => Coenzyme A + LPA(i-14:0/0:0); catalyst: Glycerol-3-phosphate acyltransferase 1, mitochondrial (GPAM)
3. LPA(i-14:0/0:0) + Isopentadecanoyl-CoA => Coenzyme A + PA(i-14:0/i-15:0); catalyst: 1-acyl-sn-glycerol-3-phosphate acyltransferase epsilon (AGPAT5)
4. Cytidine triphosphate + PA(i-14:0/i-15:0) => CDP-DG(i-14:0/i-15:0) + Pyrophosphate; catalyst: Phosphatidate cytidylyltransferase 2 (CDS2); EC 2.7.7.41
5. CDP-DG(i-14:0/i-15:0) + Glycerol 3-phosphate => PGP(i-14:0/i-15:0) + Cytidine monophosphate; catalyst: CDP-diacylglycerol--glycerol-3-phosphate 3-phosphatidyltransferase, mitochondrial (PGS1); EC 2.7.8.5
6. PGP(i-14:0/i-15:0) + Water => PG(i-14:0/i-15:0) + Phosphate; catalyst: Phosphatidylglycerophosphatase and protein-tyrosine phosphatase 1 (PTPMT1)
7. PG(i-14:0/i-15:0) + CDP-DG(a-21:0/i-12:0) => Cytidine monophosphate + CL(i-14:0/i-15:0/a-21:0/i-12:0); catalyst: Cardiolipin synthase (CRLS1)

Linked pathways
Glycolysis via Dihydroxyacetone phosphate

References
PMID 16678169, PMID 21173190, PMID 22409430, PMID 18238778, PMID 16460752, PMID 24549054, PMID 7772607, PMID 14702039, PMID 17974005